Selenocompound metabolism in Listeria monocytogenes serotype 1/2a (strain 10403S)
Subsystem of Path2Models BMID000000142411, a genome-scale metabolic model of Listeria monocytogenes serotype 1/2a (strain 10403S). It holds 9 reactions and 9 genes.
The model assigns no subsystems; reactions are grouped by the KEGG pathway of their KEGG reaction, so a group may be only a fragment of its pathway. Arrows are two-way because the pipeline did not curate directions.

reaction | equation | compartment | EC | gene rule | PMID
MNXR15372_i: Hydrogen selenide:NADP+ oxidoreductase | 2 H(+) + 3 H2O + 3 NADP(+) + hydrogen selenide <=> 5 H(+) + selenous acid + 3 NADPH | intracellular | 1.8.1.2, 1.8.1.9 | LMRG_01108 or LMRG_01770 or LMRG_02735 | -
MNXR59708_i: Selenomethionine:tRNAMet ligase (AMP-forming) | diphosphate(3-) + AMP + Sem-tRNA(Met) <=> L-selenomethionine + ATP + tRNA(Met) | intracellular | 6.1.1.10 | LMRG_02742 | -
MNXR61122_i: 5-methyltetrahydropteroyltri-L-glutamate:L-selenohomocysteine Se-methyltransferase | 5 H(+) + L-selenomethionine + tetrahydropteroyltri-L-glutamate(4-) <=> 5 H(+) + selenohomocysteine + 5-methyltetrahydropteroyltri-L-glutamate(4-) | intracellular | 2.1.1.13, 2.1.1.14 | LMRG_01286 | -
MNXR15847_i: Selenocystathionine L-homocysteine-lyase (deaminating) | 2 H(+) + NH4(+) + pyruvate + selenohomocysteine <=> 2 H(+) + L-selenocystathionine + H2O | intracellular | 4.4.1.8 | LMRG_01288 or LMRG_02715 | -
MNXR15849_i: O-phosphorylhomoserine:selenocysteine Se-(3-amino-3-carboxypropyl)transferase | H(+) + O-phosphonato-L-homoserine(2-) + L-selenocysteine zwitterion <=> H(+) + L-selenocystathionine + phosphate | intracellular | 2.5.1.-, 2.5.1.48 | LMRG_01287 | -
MNXR11613_i: O4-succinyl-L-homoserine:L-selenocysteine Se-(3-amino-3-carboxypropyl)transferase | H(+) + L-selenocystathionine + succinate(2-) <=> L-selenocysteine zwitterion + O-succinyl-L-homoserinate(1-) | intracellular | 2.5.1.48 | LMRG_01287 | -
MNXR57189_i: L-selenocysteine selenide-lyase (L-alanine-forming) | H(+) + L-alanine zwitterion + an oxidized electron acceptor + hydrogen selenide <=> AH2 + L-selenocysteine zwitterion | intracellular | 4.4.1.16 | LMRG_01835 | -
MNXR61123_i: Se-methyl-L-selenocysteine methaneselenol-lyase (deaminating; pyruvate-forming) | H2O + Se-methyl-L-selenocysteine zwitterion <=> NH4(+) + pyruvate + methylselenol | intracellular | 4.4.1.16 | LMRG_01835 | -
MNXR61128_i: methaneselenol:NADP+ oxidoreductase | 2 H2O + 2 NADP(+) + methylselenol <=> 2 H(+) + Methylselenic acid + 2 NADPH | intracellular | 1.8.1.9 | LMRG_01108 or LMRG_01770 or LMRG_02735 | -

Genes: LMRG_01108, LMRG_01770, LMRG_02735, LMRG_02742, LMRG_01287, LMRG_01835, LMRG_01288, LMRG_02715, LMRG_01286